Cardiolipin Biosynthesis CL(12:0/15:0/a-21:0/i-21:0) (PW192191)

Organism: Homo sapiens
Category: Metabolic

Description
Cardiolipin (CL) is an important component of the inner mitochondrial membrane where it constitutes about 20% of the total lipid composition. It is essential for the optimal function of numerous enzymes that are involved in mitochondrial energy metabolism (Wikipedia). Cardiolipin biosynthesis occurs mainly in the mitochondria, but there also exists an alternative synthesis route for CDP-diacylglycerol that takes place in the endoplasmic reticulum. This second route may supplement this pathway. All membrane-localized enzymes are coloured dark green in the image. First, dihydroxyacetone phosphate (or glycerone phosphate) from glycolysis is used by the cytosolic enzyme glycerol-3-phosphate dehydrogenase [NAD(+)] to synthesize sn-glycerol 3-phosphate. Second, the mitochondrial outer membrane enzyme glycerol-3-phosphate acyltransferase esterifies an acyl-group to the sn-1 position of sn-glycerol 3-phosphate to form 1-acyl-sn-glycerol 3-phosphate (lysophosphatidic acid or LPA). Third, the enzyme 1-acyl-sn-glycerol-3-phosphate acyltransferase converts LPA into phosphatidic acid (PA or 1,2-diacyl-sn-glycerol 3-phosphate) by esterifying an acyl-group to the sn-2 position of the glycerol backbone. PA is then transferred to the inner mitochondrial membrane to continue cardiolipin synthesis. Fourth, magnesium-dependent phosphatidate cytidylyltransferase catalyzes the conversion of PA into CDP-diacylglycerol. Fifth, CDP-diacylglycerol--glycerol-3-phosphate 3-phosphatidyltransferase synthesizes phosphatidylglycerophosphate (PGP). Sixth, phosphatidylglycerophosphatase and protein-tyrosine phosphatase dephosphorylates PGP to form phosphatidylglycerol (PG). Last, cardiolipin synthase catalyzes the synthesis of cardiolipin by transferring a phosphatidyl group from a second CDP-diacylglycerol to PG. It requires a divalent metal cation cofactor.

Proteins
Glycerol-3-phosphate dehydrogenase [NAD(+)], cytoplasmic (GPD1, P21695); 1-Acyl-sn-glycerol-3-phosphate acyltransferase epsilon (AGPAT5, Q9NUQ2); Phosphatidate cytidylyltransferase 2 (CDS2, O95674); CDP-diacylglycerol--glycerol-3-phosphate 3-phosphatidyltransferase, mitochondrial (PGS1, Q32NB8); Phosphatidylglycerophosphatase and protein-tyrosine phosphatase 1 (PTPMT1, Q8WUK0); Cardiolipin synthase (CRLS1, Q9UJA2); Glycerol-3-phosphate acyltransferase

Genes in the diagram
GPAM

Metabolites
CDP-DG(12:0/15:0); CDP-DG(a-21:0/i-21:0); Coenzyme A; Cytidine monophosphate; Cytidine triphosphate; Dihydroxyacetone phosphate; Glycerol 3-phosphate; Hydrogen Ion; Lauroyl-CoA; LysoPA(12:0/0:0); NAD; NADH; PA(12:0/15:0); Pentadecanoyl-CoA; PG(16:0/16:0); PGP(12:0/15:0); Phosphate; Pyrophosphate; Water

Reactions among these elements
1. Dihydroxyacetone phosphate + NADH => Glycerol 3-phosphate + NAD; enzyme: Glycerol-3-phosphate dehydrogenase [NAD(+)], cytoplasmic (GPD1)
2. Lauroyl-CoA + Glycerol 3-phosphate => Coenzyme A + LysoPA(12:0/0:0); enzyme: Glycerol-3-phosphate acyltransferase (GPAM), glycerol-3-phosphate acyltransferase

References
PMID 16678169, PMID 21173190, PMID 22409430, PMID 16460752